O-antigen building blocks biosynthesis (E. coli) in an organism or community that the file does not name
Subsystem of Chalmers_halov2 (helloftroy/PhD-Programs), a genome-scale metabolic model of an organism or community that the file does not name. It holds 4 reactions and 3 genes.
The model file names no subsystems; reactions are grouped by the subsystem or pathway that their identifiers have in BiGG, VMH, KEGG or MetaCyc, so a group may be only a fragment of its pathway.

1. Phosphoglucosamine mutase (5.4.2.10-RXN)
   D-Glucosamine 1-phosphate <-> D-Glucosamine 6-phosphate  (cytosol)
   Genes: TD01GL002493

2. Glutamine-fructose-6-phosphate transaminase (L-GLN-FRUCT-6-P-AMINOTRANS-RXN)
   D-Fructose 6-phosphate + L-Glutamine -> D-Glucosamine 6-phosphate + L-Glutamate  (cytosol)
   Genes: TD01GL002494

3. glucosamine-1-phosphate N-acetyltransferase;glucosamine-1-phosphate acetyltransferase (2.3.1.157-RXN)
   Acetyl-CoA + D-Glucosamine 1-phosphate -> CoA + N-acetyl-alpha-D-glucosamine 1-phosphate + H+  (cytosol)
   Genes: TD01GL003773

4. UDP-N-acetylglucosamine pyrophosphorylase;UDP-N-acetylglucosamine diphosphorylase;N-acetylglucosamine-1-phosphate uridyltransferase;N-acetylglucosamine-1-phosphate uridylyltransferase (NAG1P-URIDYLTRANS-RXN)
   N-acetyl-alpha-D-glucosamine 1-phosphate + H+ + UTP -> Diphosphate + UDP-N-acetyl-D-glucosamine  (cytosol)
   Genes: TD01GL003773

Genes: TD01GL002493, TD01GL002494, TD01GL003773